# Sulfur cycle - Aeromonas oralensis
KEGG pathway aoj01320
Organism: Aeromonas oralensis (Prokaryotes > Bacteria > other Gammaproteobacteria > Aeromonas)
Genes are placed on KEGG's reference pathway by orthology. The organism may not use every step.
Only part of this genome's gene assignments is listed here.
Class: Pathway map

[Assimilatory sulfate reduction, sulfate => H2S (module M00176, complete in this genome)]
(1) Sulfate => Adenylyl sulfate. ATP + Sulfate <=> Diphosphate + Adenylyl sulfate (R00529, EC 2.7.7.4). Catalysed by sulfate adenylyltransferase subunit 1: cysN (ACPDZI_18400); sulfate adenylyltransferase subunit 2: cysD (ACPDZI_18405).
(2) Adenylyl sulfate => 3'-Phosphoadenylyl sulfate. ATP + Adenylyl sulfate <=> ADP + 3'-Phosphoadenylyl sulfate (R00509, EC 2.7.1.25). Catalysed by adenylylsulfate kinase: cysC (ACPDZI_18390).
(3) 3'-Phosphoadenylyl sulfate => Sulfite. Reaction R02021.
(4) Sulfite => Hydrogen sulfide. Hydrogen sulfide + 3 NADP+ + 3 H2O <=> Sulfite + 3 NADPH + 3 H+ (R00858, EC 1.8.1.2). Catalysed by sulfite reductase (NADPH) hemoprotein beta-component: cysI (ACPDZI_17325).

[Further reactions]
  Hydrogen sulfide => L-Cysteine. O-Acetyl-L-serine + Hydrogen sulfide <=> L-Cysteine + Acetate (R00897, EC 2.5.1.47). Catalysed by cysteine synthase: cysK (ACPDZI_15570).
  Links Tetrathionate and Thiosulfate. Tetrathionate + 2 e- <=> 2 Thiosulfate (R10150). Catalysed by tetrathionate reductase subunit C: nrfD (ACPDZI_23560).

[Modules complete in this genome]
  Cysteine biosynthesis, serine => cysteine (M00021)
  Assimilatory sulfate reduction, sulfate => H2S (M00176)
